One subsystem of AGORA2 Clostridioides difficile BI1, a genome-scale metabolic model of Clostridioides difficile BI1, version 2.01: 5 reactions.

reaction | equation | compartment | EC | gene rule | PMID
Betaine reductase | glycine betaine + 2 H+ + NADH + phosphate -> Acetyl phosphate + H2O + NAD+ + trimethylamine | cytosol | 1.21.4.4 | - | -
Glycine reductase | Glycine + 2 H+ + NADH + phosphate -> Acetyl phosphate + H2O + NAD+ + Ammonium | cytosol | 1.21.4.2 | - | -
L-isoleucine Stickland reaction, second step | 3-methyl-2-oxopentanoate + H2O + NAD+ -> 2-methylbutyrate + CO2 + H+ + NADH | cytosol | - | - | -
L-leucine Stickland reaction, second step | 4-methyl-2-oxopentanoate + H2O + NAD+ -> CO2 + H+ + Isovalerate, 3-Methylbutanoate + NADH | cytosol | - | - | -
L-valine Stickland reaction, second step | 3-methyl-2-oxobutanoate + H2O + NAD+ -> CO2 + H+ + Isobutyrate, 2-Methylpropanoate + NADH | cytosol | - | - | -

Subsystem: Stickland reaction